Thiamine metabolism in Neobacillus jeddahensis
Subsystem of 1461580.3 (emmamglass/ProbioticsAndWomensHealth), a genome-scale metabolic model of Neobacillus jeddahensis. It holds 13 reactions and 18 genes.
The model file names no subsystems; reactions are grouped by the subsystem or pathway that their identifiers have in BiGG, VMH, KEGG or MetaCyc, so a group may be only a fragment of its pathway.
Gene identifiers with a prefix, such as nmk:CHR53_19480, appear to be sequence matches in KEGG and can belong to other species.

1. 1-Deoxy-D-Xylulose-5-Phosphate Synthase (rxn27845_c), EC 2.2.1.7
   Glyceraldehyde3-phosphate + Pyruvate + H+ => 1-deoxy-D-xylulose5-phosphate + CO2  (cytosol)
   Genes: nmk:CHR53_19480

2. Hydroxyethylthiazole Kinase (rxn31983_c), EC 2.7.1.50
   4-Methyl-5--2-hydroxyethyl-thiazole + ATP <=> ADP + H+ + 4-Methyl-5--2-phosphoethyl-thiazole  (cytosol)
   Genes: bmet:BMMGA3_07545 or gst:HW35_00665

3. Tmp-Ppase (rxn29006_c), EC 2.5.1.3
   4-Methyl-5--2-phosphoethyl-thiazole + 4-Amino-2-methyl-5-diphosphomethylpyrimidine + H+ <=> PPi + Thiamine phosphate  (cytosol)
   Genes: pbj:VN24_01925 or nmk:CHR53_11455

4. Rxnqt-4191.D (rxn33098_c), EC 3.1.3.-, 3.1.3.100, 3.1.3.2
   Thiamine phosphate + H2O => Thiamin + Phosphate + H+  (cytosol)
   Genes: gst:HW35_16580 or ctc:CTC_01226 or llm:llmg_1854 or psuu:Psuf_007680

5. Thiamine Pyrophosphokinase (rxn32226_c), EC 2.7.6.2
   ATP + Thiamin <=> AMP + TPP + H+  (cytosol)
   Genes: nmk:CHR53_09480

6. Thiamin Diphosphate Phosphohydrolase (rxn31790_c), EC 3.6.1.15
   H2O + TPP <=> Phosphate + H+ + Thiamine phosphate  (cytosol)
   Genes: gst:HW35_16580 or ctc:CTC_01226 or psuu:Psuf_007680

7. ATP:thiamine phosphotransferase (rxn01538_c), EC 2.7.1.89
   ADP + Thiamine phosphate => ATP + Thiamin  (cytosol)
   Genes: hap:HAPS_1073 or hch:HCH_01615

8. ATP:thiamin-phosphate phosphotransferase (rxn38718_c), EC 2.7.4.16
   ATP + Thiamine phosphate => ADP + TPP  (cytosol)
   Genes: pnp:IJ22_50390

9. Thiamin Hydrolase (rxn32104_c), EC 3.5.99.2
   Toxopyrimidine + 4-Methyl-5--2-hydroxyethyl-thiazole => H2O + Thiamin  (cytosol)
   Genes: gst:HW35_00690 or gst:HW35_09715

10. 2-(2-carboxy-4-methylthiazol-5-yl)ethyl phosphate isomerase (rxn16823_c), EC 5.3.99.10
   (2R,5Z)-4-methyl-5-[2-(phosphonatooxy)ethylidene]-2,5-dihydro-1,3-thiazole-2-carboxylate => 2-(2-Carboxy-4-methylthiazol-5-yl)ethyl phosphate  (cytosol)
   Genes: gst:HW35_12450

11. Hydroxymethylpyrimidine Kinase (Phosphorylating) (rxn28046_c), EC 2.7.1.49
   ATP + Toxopyrimidine <=> ADP + H+ + 4-Amino-5-phosphomethyl-2-methylpyrimidine  (cytosol)
   Genes: nmk:CHR53_11450

12. Hydroxymethylpyrimidine Phosphokinase (rxn28109_c), EC 2.7.4.7
   4-Amino-5-phosphomethyl-2-methylpyrimidine + ATP <=> ADP + 4-Amino-2-methyl-5-diphosphomethylpyrimidine  (cytosol)
   Genes: nmk:CHR53_11450

13. glycine oxidase (rxn07295_c), EC 1.4.3.19
   Glycine => Iminoglycine + 2 H+  (cytosol)
   Genes: gst:HW35_12445